Degradation of aromatic compounds - Pseudomonas monteilii SB3101
KEGG pathway pmot01220
Organism: Pseudomonas monteilii SB3101 (Prokaryotes > Bacteria > other Gammaproteobacteria > Pseudomonas)
The steps and any description are KEGG's general ones. This genome's genes are matched to them by orthology.
Class: Pathway map

Microorganisms are known to be capable of degrading diverse chemical substances including man-made chemicals in the environment that are mostly aromatic compounds. This diagram illustrates combination patterns of reaction modules for biodegradation of aromatic compounds, consisting of three main types of ring dihydroxylation modules, followed by meta- or ortho-cleavage modules, together with an optional preprocessing module for converting methyl group to carboxyl group on the aromatic ring.

Benzoate degradation, benzoate => catechol / methylbenzoate => methylcatechol (module M00551, complete in this genome):
(1) Benzoate => (1R,6S)-1,6-Dihydroxycyclohexa-2,4-diene-1-carboxylate. Benzoate + NADH + H+ + Oxygen <=> (1R,6S)-1,6-Dihydroxycyclohexa-2,4-diene-1-carboxylate + NAD+ (R05621, EC 1.14.12.10). Catalysed by benzoate/toluate 1,2-dioxygenase subunit alpha: X970_12820; benzoate/toluate 1,2-dioxygenase subunit beta: X970_12815; benzoate/toluate 1,2-dioxygenase reductase component: X970_12810.
(2) (1R,6S)-1,6-Dihydroxycyclohexa-2,4-diene-1-carboxylate => Catechol. (1R,6S)-1,6-Dihydroxycyclohexa-2,4-diene-1-carboxylate + NAD+ <=> Catechol + NADH + CO2 + H+ (R00813, EC 1.3.1.25). Catalysed by dihydroxycyclohexadiene carboxylate dehydrogenase: benD (X970_12805).
(3) New starting compound: Toluate => cis-1,2-Dihydroxy-4-methylcyclohexa-3,5-diene-1-carboxylate. Toluate + Oxygen + NADH + H+ <=> cis-1,2-Dihydroxy-4-methylcyclohexa-3,5-diene-1-carboxylate + NAD+ (R05290, EC 1.14.12.-). Catalysed by benzoate/toluate 1,2-dioxygenase subunit alpha: X970_12820; benzoate/toluate 1,2-dioxygenase subunit beta: X970_12815; benzoate/toluate 1,2-dioxygenase reductase component: X970_12810.
(4) cis-1,2-Dihydroxy-4-methylcyclohexa-3,5-diene-1-carboxylate => 4-Methylcatechol. cis-1,2-Dihydroxy-4-methylcyclohexa-3,5-diene-1-carboxylate + NAD+ <=> 4-Methylcatechol + CO2 + NADH + H+ (R05292, EC 1.3.1.67). Catalysed by dihydroxycyclohexadiene carboxylate dehydrogenase: benD.
(5) New starting compound: o-Toluate => 1,2-Dihydroxy-6-methylcyclohexa-3,5-dienecarboxylate. o-Toluate + Oxygen + NADH + H+ <=> 1,2-Dihydroxy-6-methylcyclohexa-3,5-dienecarboxylate + NAD+ (R05428, EC 1.14.12.-). Catalysed by benzoate/toluate 1,2-dioxygenase subunit alpha: X970_12820; benzoate/toluate 1,2-dioxygenase subunit beta: X970_12815; benzoate/toluate 1,2-dioxygenase reductase component: X970_12810.
(6) 1,2-Dihydroxy-6-methylcyclohexa-3,5-dienecarboxylate => 2,3-Dihydroxytoluene. 1,2-Dihydroxy-6-methylcyclohexa-3,5-dienecarboxylate + NAD+ <=> 2,3-Dihydroxytoluene + NADH + CO2 + H+ (R05314, EC 1.3.1.68). Catalysed by dihydroxycyclohexadiene carboxylate dehydrogenase: benD.
(7) New starting compound: m-Methylbenzoate => 1,6-Dihydroxy-5-methylcyclohexa-2,4-dienecarboxylate. m-Methylbenzoate + NADH + Oxygen + H+ <=> 1,6-Dihydroxy-5-methylcyclohexa-2,4-dienecarboxylate + NAD+ (R05665, EC 1.14.12.-). Catalysed by benzoate/toluate 1,2-dioxygenase subunit alpha: X970_12820; benzoate/toluate 1,2-dioxygenase subunit beta: X970_12815; benzoate/toluate 1,2-dioxygenase reductase component: X970_12810.
(8) 1,6-Dihydroxy-5-methylcyclohexa-2,4-dienecarboxylate => 2,3-Dihydroxytoluene. 1,6-Dihydroxy-5-methylcyclohexa-2,4-dienecarboxylate + NAD+ <=> 2,3-Dihydroxytoluene + CO2 + NADH + H+ (R05309, EC 1.3.1.-). Catalysed by dihydroxycyclohexadiene carboxylate dehydrogenase: benD.

Cumate degradation, p-cumate => 2-oxopent-4-enoate + 2-methylpropanoate (module M00539, complete in this genome):
(1) p-Cumate => cis-2,3-Dihydroxy-2,3-dihydro-p-cumate. p-Cumate + Oxygen + NADH + H+ <=> cis-2,3-Dihydroxy-2,3-dihydro-p-cumate + NAD+ (R05247, EC 1.14.12.25). Catalysed by p-cumate 2,3-dioxygenase subunit alpha: X970_10500; p-cumate 2,3-dioxygenase subunit beta: X970_10505; p-cumate 2,3-dioxygenase ferredoxin component: X970_10520; p-cumate 2,3-dioxygenase ferredoxin reductase component: X970_10495.
(2) cis-2,3-Dihydroxy-2,3-dihydro-p-cumate => 2,3-Dihydroxy-p-cumate. cis-2,3-Dihydroxy-2,3-dihydro-p-cumate + NAD+ <=> 2,3-Dihydroxy-p-cumate + NADH + H+ (R05240, EC 1.3.1.58). Catalysed by 2,3-dihydroxy-2,3-dihydro-p-cumate dehydrogenase: X970_10515.
(3) 2,3-Dihydroxy-p-cumate => 2-Hydroxy-3-carboxy-6-oxo-7-methylocta-2,4-dienoate. 2,3-Dihydroxy-p-cumate + Oxygen <=> 2-Hydroxy-3-carboxy-6-oxo-7-methylocta-2,4-dienoate (R05248, EC 1.13.11.-). Catalysed by 2,3-dihydroxy-p-cumate/2,3-dihydroxybenzoate 3,4-dioxygenase: X970_10510.
(4) 2-Hydroxy-3-carboxy-6-oxo-7-methylocta-2,4-dienoate => 2-Hydroxy-6-oxo-7-methylocta-2,4-dienoate. 2-Hydroxy-3-carboxy-6-oxo-7-methylocta-2,4-dienoate <=> 2-Hydroxy-6-oxo-7-methylocta-2,4-dienoate + CO2 (R05377, EC 4.1.1.-). Catalysed by HCOMODA/2-hydroxy-3-carboxy-muconic semialdehyde decarboxylase: X970_10525.
(5) 2-Hydroxy-6-oxo-7-methylocta-2,4-dienoate => 2-Hydroxy-2,4-pentadienoate + 2-Methylpropanoate. 2-Hydroxy-6-oxo-7-methylocta-2,4-dienoate + H2O <=> 2-Methylpropanoate + 2-Hydroxy-2,4-pentadienoate (R05364, EC 3.7.1.-). Catalysed by HOMODA hydrolase: X970_10535.

Benzene/toluene degradation, benzene => catechol / toluene => 3-methylcatechol (module M00547, complete in this genome):
(1) Benzene => cis-1,2-Dihydrobenzene-1,2-diol. Benzene + Oxygen + NADH + H+ <=> cis-1,2-Dihydrobenzene-1,2-diol + NAD+ (R03543, EC 1.14.12.3). Catalysed by benzene/toluene/chlorobenzene dioxygenase subunit alpha: X970_10585; benzene/toluene/chlorobenzene dioxygenase subunit beta: X970_10590; benzene/toluene/chlorobenzene dioxygenase ferredoxin component: X970_10595; benzene/toluene/chlorobenzene dioxygenase ferredoxin reductase component: X970_10600.
(2) cis-1,2-Dihydrobenzene-1,2-diol => Catechol. cis-1,2-Dihydrobenzene-1,2-diol + NAD+ <=> Catechol + NADH + H+ (R00812, EC 1.3.1.19). Catalysed by cis-1,2-dihydrobenzene-1,2-diol/chlorobenzene dihydrodiol dehydrogenase: X970_10605.
(3) New starting compound: Toluene => Toluene-cis-dihydrodiol. Toluene + Oxygen + NADH + H+ <=> Toluene-cis-dihydrodiol + NAD+ (R03559, EC 1.14.12.11). Catalysed by benzene/toluene/chlorobenzene dioxygenase subunit alpha: X970_10585; benzene/toluene/chlorobenzene dioxygenase subunit beta: X970_10590; benzene/toluene/chlorobenzene dioxygenase ferredoxin component: X970_10595; benzene/toluene/chlorobenzene dioxygenase ferredoxin reductase component: X970_10600.
(4) Toluene-cis-dihydrodiol => 2,3-Dihydroxytoluene. Toluene-cis-dihydrodiol + NAD+ <=> 2,3-Dihydroxytoluene + NADH + H+ (R04088, EC 1.3.1.19). Catalysed by cis-1,2-dihydrobenzene-1,2-diol/chlorobenzene dihydrodiol dehydrogenase: X970_10605.

Catechol ortho-cleavage, catechol => 3-oxoadipate (module M00568, complete in this genome):
(1) Catechol => cis,cis-Muconate. Catechol + Oxygen <=> cis,cis-Muconate (R00817, EC 1.13.11.1). Catalysed by catechol 1,2-dioxygenase: X970_12795, X970_14930.
(2) cis,cis-Muconate <=> (S)-5-Oxo-2,5-dihydrofuran-2-acetate (R06989, EC 5.5.1.1). Catalysed by muconate cycloisomerase: X970_14940.
(3) (S)-5-Oxo-2,5-dihydrofuran-2-acetate <=> 2-Oxo-2,3-dihydrofuran-5-acetate (R06990, EC 5.3.3.4). Catalysed by muconolactone D-isomerase: X970_14935.
(4) 2-Oxo-2,3-dihydrofuran-5-acetate => 3-Oxoadipate. 2-Oxo-2,3-dihydrofuran-5-acetate + H2O <=> 3-Oxoadipate (R02991, EC 3.1.1.24). Catalysed by 3-oxoadipate enol-lactonase: X970_20670.

Cymene degradation, p-cymene => p-cumate (module M00419, complete in this genome):
(1) p-Cymene => p-Cumic alcohol. p-Cymene + Oxygen + 2 Reduced ferredoxin + 2 H+ <=> p-Cumic alcohol + 2 Oxidized ferredoxin + H2O (R05266, EC 1.14.15.25). Catalysed by p-cymene methyl-monooxygenase: X970_10475; p-cymene methyl-monooxygenase electron transfer component: X970_10480.
(2) p-Cumic alcohol => 4-Isopropylbenzaldehyde. p-Cumic alcohol + NAD+ <=> 4-Isopropylbenzaldehyde + NADH + H+ (R05232). Catalysed by p-cumic alcohol dehydrogenase: X970_10465.
(3) 4-Isopropylbenzaldehyde => p-Cumate. 4-Isopropylbenzaldehyde + NAD+ + H2O <=> p-Cumate + NADH + H+ (R05235, EC 1.2.1.29). Catalysed by p-cumic aldehyde dehydrogenase: X970_10470.

Further reactions:
  2-Hydroxymuconate <=> gamma-Oxalocrotonate (R03966, EC 5.3.2.6). Catalysed by 4-oxalocrotonate tautomerase: X970_14655.
  2-Hydroxy-2,4-pentadienoate => 4-Hydroxy-2-oxopentanoate. 2-Hydroxy-2,4-pentadienoate + H2O <=> 4-Hydroxy-2-oxopentanoate (R02601, EC 4.2.1.80). Catalysed by 2-keto-4-pentenoate hydratase: X970_10540, X970_10615.
  4-Hydroxy-2-oxopentanoate => Pyruvate + Acetaldehyde. Acetaldehyde + Pyruvate <=> 4-Hydroxy-2-oxopentanoate (R00750, EC 4.1.3.39). Catalysed by 4-hydroxy 2-oxovalerate aldolase: X970_10550, X970_10625.
  Acetaldehyde => Acetyl-CoA. Acetaldehyde + CoA + NAD+ <=> Acetyl-CoA + NADH + H+ (R00228, EC 1.2.1.10). Catalysed by acetaldehyde dehydrogenase: X970_10545, X970_10620.
  2-Hydroxy-5-methyl-cis,cis-muconate <=> 2-Oxo-5-methyl-cis-muconate (R05389, EC 5.3.2.6). Catalysed by 4-oxalocrotonate tautomerase: X970_14655.
  5-Carboxymethyl-2-hydroxymuconate <=> 5-Carboxy-2-oxohept-3-enedioate (R04379, EC 5.3.3.10). Catalysed by 5-carboxymethyl-2-hydroxymuconate isomerase: X970_18935.
  4-Methylcatechol => 3-Methyl-cis,cis-hexadienedioate. 4-Methylcatechol + Oxygen <=> 3-Methyl-cis,cis-hexadienedioate (R05299, EC 1.13.11.1). Catalysed by catechol 1,2-dioxygenase: X970_12795, X970_14930.
  3-Methyl-cis,cis-hexadienedioate <=> 3-Methylmuconolactone (R09229, EC 5.5.1.1). Catalysed by muconate cycloisomerase: X970_14940.
  Toluate => cis-1,2-Dihydroxy-4-methylcyclohexa-3,5-diene-1-carboxylate. Toluate + Oxygen + NADPH + H+ <=> cis-1,2-Dihydroxy-4-methylcyclohexa-3,5-diene-1-carboxylate + NADP+ (R05291, EC 1.14.12.-). Catalysed by benzoate/toluate 1,2-dioxygenase subunit alpha: X970_12820; benzoate/toluate 1,2-dioxygenase subunit beta: X970_12815; benzoate/toluate 1,2-dioxygenase reductase component: X970_12810.
  cis-1,2-Dihydroxy-4-methylcyclohexa-3,5-diene-1-carboxylate => 4-Methylcatechol. cis-1,2-Dihydroxy-4-methylcyclohexa-3,5-diene-1-carboxylate + NADP+ <=> 4-Methylcatechol + CO2 + NADPH + H+ (R05293, EC 1.3.1.67). Catalysed by dihydroxycyclohexadiene carboxylate dehydrogenase: benD.
  3,4-Dihydroxybenzoate => 3-Carboxy-cis,cis-muconate. 3,4-Dihydroxybenzoate + Oxygen <=> 3-Carboxy-cis,cis-muconate (R01631, EC 1.13.11.3). Catalysed by protocatechuate 3,4-dioxygenase, alpha subunit: X970_21730; protocatechuate 3,4-dioxygenase, beta subunit: X970_21735.
  3-Carboxy-cis,cis-muconate => 2-Carboxy-2,5-dihydro-5-oxofuran-2-acetate. 2-Carboxy-2,5-dihydro-5-oxofuran-2-acetate <=> 3-Carboxy-cis,cis-muconate (R03307, EC 5.5.1.2). Catalysed by 3-carboxy-cis,cis-muconate cycloisomerase: X970_20675.
  2-Carboxy-2,5-dihydro-5-oxofuran-2-acetate => 2-Oxo-2,3-dihydrofuran-5-acetate. 2-Carboxy-2,5-dihydro-5-oxofuran-2-acetate <=> 2-Oxo-2,3-dihydrofuran-5-acetate + CO2 (R03470, EC 4.1.1.44). Catalysed by 4-carboxymuconolactone decarboxylase: X970_03000, X970_14750, X970_20665.
  4-Hydroxybenzoate => 3,4-Dihydroxybenzoate. 4-Hydroxybenzoate + Oxygen + NADPH + H+ <=> 3,4-Dihydroxybenzoate + NADP+ + H2O (R01298, EC 1.14.13.2). Catalysed by p-hydroxybenzoate 3-monooxygenase: X970_14165.
  Benzoate => (1R,6S)-1,6-Dihydroxycyclohexa-2,4-diene-1-carboxylate. Benzoate + NADPH + H+ + Oxygen <=> (1R,6S)-1,6-Dihydroxycyclohexa-2,4-diene-1-carboxylate + NADP+ (R05622, EC 1.14.12.10). Catalysed by benzoate/toluate 1,2-dioxygenase subunit alpha: X970_12820; benzoate/toluate 1,2-dioxygenase subunit beta: X970_12815; benzoate/toluate 1,2-dioxygenase reductase component: X970_12810.
  2,3-Dihydroxytoluene => 2-Hydroxy-6-keto-2,4-heptadienoate. 2,3-Dihydroxytoluene + Oxygen <=> 2-Hydroxy-6-keto-2,4-heptadienoate (R04089, EC 1.13.11.-). Catalysed by 3-methylcatechol 2,3-dioxygenase: X970_10610.
  2-Hydroxy-6-keto-2,4-heptadienoate => Acetate + 2-Hydroxy-2,4-pentadienoate. 2-Hydroxy-2,4-pentadienoate + Acetate <=> 2-Hydroxy-6-keto-2,4-heptadienoate + H2O (R05138, EC 3.7.1.25). Catalysed by 2-hydroxy-6-oxohepta-2,4-dienoate hydrolase: X970_10580.
  Phenol => 4-Hydroxybenzoate. 4-Hydroxybenzoate <=> Phenol + CO2 (R01238, EC 4.1.1.61). Catalysed by flavin prenyltransferase: X970_01155.
  epsilon-Caprolactone => 6-Hydroxyhexanoic acid. epsilon-Caprolactone + H2O <=> 6-Hydroxyhexanoic acid (R03751, EC 3.1.1.17). Catalysed by gluconolactonase: X970_06765.
  Styrene-cis-2,3-dihydrodiol => 3-Vinylcatechol. Styrene-cis-2,3-dihydrodiol + NAD+ <=> 3-Vinylcatechol + NADH + H+ (R05354, EC 1.3.1.19). Catalysed by cis-1,2-dihydrobenzene-1,2-diol/chlorobenzene dihydrodiol dehydrogenase: X970_10605.
  1,4-Dichlorobenzene => 3,6-Dichloro-cis-1,2-dihydroxycyclohexa-3,5-diene. 1,4-Dichlorobenzene + Oxygen + NADH + H+ <=> 3,6-Dichloro-cis-1,2-dihydroxycyclohexa-3,5-diene + NAD+ (R05429, EC 1.14.12.26). Catalysed by benzene/toluene/chlorobenzene dioxygenase subunit alpha: X970_10585; benzene/toluene/chlorobenzene dioxygenase subunit beta: X970_10590; benzene/toluene/chlorobenzene dioxygenase ferredoxin component: X970_10595; benzene/toluene/chlorobenzene dioxygenase ferredoxin reductase component: X970_10600.
  3,6-Dichloro-cis-1,2-dihydroxycyclohexa-3,5-diene => 3,6-Dichlorocatechol. 3,6-Dichloro-cis-1,2-dihydroxycyclohexa-3,5-diene + NAD+ <=> 3,6-Dichlorocatechol + NADH + H+ (R05397, EC 1.3.1.119). Catalysed by cis-1,2-dihydrobenzene-1,2-diol/chlorobenzene dihydrodiol dehydrogenase: X970_10605.
  1,2,4-Trichlorobenzene => 3,4,6-Trichloro-cis-1,2-dihydroxycyclohexa-3,5-diene. 1,2,4-Trichlorobenzene + NADH + H+ + Oxygen <=> 3,4,6-Trichloro-cis-1,2-dihydroxycyclohexa-3,5-diene + NAD+ (R06831, EC 1.14.12.26). Catalysed by benzene/toluene/chlorobenzene dioxygenase subunit alpha: X970_10585; benzene/toluene/chlorobenzene dioxygenase subunit beta: X970_10590; benzene/toluene/chlorobenzene dioxygenase ferredoxin component: X970_10595; benzene/toluene/chlorobenzene dioxygenase ferredoxin reductase component: X970_10600.
  3,4,6-Trichloro-cis-1,2-dihydroxycyclohexa-3,5-diene => 3,4,6-Trichlorocatechol. 3,4,6-Trichloro-cis-1,2-dihydroxycyclohexa-3,5-diene + NAD+ <=> 3,4,6-Trichlorocatechol + NADH + H+ (R06832, EC 1.3.1.119). Catalysed by cis-1,2-dihydrobenzene-1,2-diol/chlorobenzene dihydrodiol dehydrogenase: X970_10605.
  Chlorobenzene => 3-Chloro-cis-1,2-dihydroxycyclohexa-3,5-diene. Chlorobenzene + Oxygen + NADH + H+ <=> 3-Chloro-cis-1,2-dihydroxycyclohexa-3,5-diene + NAD+ (R06856, EC 1.14.12.26). Catalysed by benzene/toluene/chlorobenzene dioxygenase subunit alpha: X970_10585; benzene/toluene/chlorobenzene dioxygenase subunit beta: X970_10590; benzene/toluene/chlorobenzene dioxygenase ferredoxin component: X970_10595; benzene/toluene/chlorobenzene dioxygenase ferredoxin reductase component: X970_10600.
  3-Chloro-cis-1,2-dihydroxycyclohexa-3,5-diene => 3-Chlorocatechol. 3-Chloro-cis-1,2-dihydroxycyclohexa-3,5-diene + NAD+ <=> 3-Chlorocatechol + NADH + H+ (R06857, EC 1.3.1.119). Catalysed by cis-1,2-dihydrobenzene-1,2-diol/chlorobenzene dihydrodiol dehydrogenase: X970_10605.
  1-Hydroxymethylnaphthalene => 1-Naphthaldehyde. 1-Hydroxymethylnaphthalene + NAD+ <=> 1-Naphthaldehyde + NADH + H+ (R06917, EC 1.1.1.1). Catalysed by S-(hydroxymethyl)glutathione dehydrogenase / alcohol dehydrogenase: X970_04200; alcohol dehydrogenase, propanol-preferring: adhP (X970_15670).
  (2-Naphthyl)methanol => 2-Naphthaldehyde. (2-Naphthyl)methanol + NAD+ <=> 2-Naphthaldehyde + NADH + H+ (R06927, EC 1.1.1.1). Catalysed by S-(hydroxymethyl)glutathione dehydrogenase / alcohol dehydrogenase: X970_04200; alcohol dehydrogenase, propanol-preferring: adhP.
  2-Fluorobenzoate => 6-Fluorocyclohexadiene-cis,cis-1,2-diol-1-carboxylate. 2-Fluorobenzoate + NADH + H+ + Oxygen <=> 6-Fluorocyclohexadiene-cis,cis-1,2-diol-1-carboxylate + NAD+ (R08101, EC 1.14.12.10). Catalysed by benzoate/toluate 1,2-dioxygenase subunit alpha: X970_12820; benzoate/toluate 1,2-dioxygenase subunit beta: X970_12815; benzoate/toluate 1,2-dioxygenase reductase component: X970_12810.
  3-Fluorobenzoate => 5-Fluorocyclohexadiene-cis,cis-1,2-diol-1-carboxylate. 3-Fluorobenzoate + NADH + H+ + Oxygen <=> 5-Fluorocyclohexadiene-cis,cis-1,2-diol-1-carboxylate + NAD+ (R08109, EC 1.14.12.10). Catalysed by benzoate/toluate 1,2-dioxygenase subunit alpha: X970_12820; benzoate/toluate 1,2-dioxygenase subunit beta: X970_12815; benzoate/toluate 1,2-dioxygenase reductase component: X970_12810.
  5-Fluorocyclohexadiene-cis,cis-1,2-diol-1-carboxylate => 4-Fluorocatechol. 5-Fluorocyclohexadiene-cis,cis-1,2-diol-1-carboxylate + NAD+ <=> 4-Fluorocatechol + NADH + CO2 + H+ (R08112, EC 1.3.1.25). Catalysed by dihydroxycyclohexadiene carboxylate dehydrogenase: benD.
  4-Fluorobenzoate => 4-Fluorocyclohexadiene-cis,cis-1,2-diol-1-carboxylate. 4-Fluorobenzoate + NADH + H+ + Oxygen <=> 4-Fluorocyclohexadiene-cis,cis-1,2-diol-1-carboxylate + NAD+ (R08110, EC 1.14.12.10). Catalysed by benzoate/toluate 1,2-dioxygenase subunit alpha: X970_12820; benzoate/toluate 1,2-dioxygenase subunit beta: X970_12815; benzoate/toluate 1,2-dioxygenase reductase component: X970_12810.
  4-Fluorocyclohexadiene-cis,cis-1,2-diol-1-carboxylate => 4-Fluorocatechol. 4-Fluorocyclohexadiene-cis,cis-1,2-diol-1-carboxylate + NAD+ <=> 4-Fluorocatechol + NADH + CO2 + H+ (R08113, EC 1.3.1.25). Catalysed by dihydroxycyclohexadiene carboxylate dehydrogenase: benD.

Modules complete in this genome:
  Cumate degradation, p-cumate => 2-oxopent-4-enoate + 2-methylpropanoate (M00539)
  Benzene/toluene degradation, benzene => catechol / toluene => 3-methylcatechol (M00547)
  Cymene degradation, p-cymene => p-cumate (M00419)
  Benzoate degradation, benzoate => catechol / methylbenzoate => methylcatechol (M00551)
  Catechol ortho-cleavage, catechol => 3-oxoadipate (M00568)
